# Metabolic pathways - Desulfomicrobium sp. ZS1 (part 1 of 6)
KEGG pathway desu01100
Organism: Desulfomicrobium sp. ZS1 (Prokaryotes > Bacteria > Thermodesulfobacteriota > Desulfomicrobium)
Genes are placed on KEGG's reference pathway by orthology. The organism may not use every step.
Class: Pathway map

Fatty acid biosynthesis, elongation (module M00083, complete in this genome):
1. Acetyl-[acyl-carrier protein] + Malonyl-[acyl-carrier protein] <=> Acetoacetyl-[acp]. Acetyl-[acyl-carrier protein] + Malonyl-[acyl-carrier protein] <=> Acetoacetyl-[acp] + CO2 + Acyl-carrier protein (R04355, EC 2.3.1.179). Catalysed by 3-oxoacyl-[acyl-carrier-protein] synthase II: fabF (NLA06_00330), NLA06_07670.
2. Acetoacetyl-[acp] <=> (3R)-3-Hydroxybutanoyl-[acyl-carrier protein]. (3R)-3-Hydroxybutanoyl-[acyl-carrier protein] + NADP+ <=> Acetoacetyl-[acp] + NADPH + H+ (R04533, EC 1.1.1.100). Catalysed by 3-oxoacyl-[acyl-carrier protein] reductase: fabG (NLA06_00340), NLA06_07660.
3. (3R)-3-Hydroxybutanoyl-[acyl-carrier protein] <=> But-2-enoyl-[acyl-carrier protein]. (3R)-3-Hydroxybutanoyl-[acyl-carrier protein] <=> But-2-enoyl-[acyl-carrier protein] + H2O (R04428, EC 4.2.1.59). Catalysed by 3-hydroxyacyl-[acyl-carrier-protein] dehydratase: fabZ (NLA06_16785).
4. But-2-enoyl-[acyl-carrier protein] <=> Butyryl-[acp]. Butyryl-[acp] + NAD+ <=> But-2-enoyl-[acyl-carrier protein] + NADH + H+ (R04429, EC 1.3.1.9). Catalysed by enoyl-[acyl-carrier protein] reductase I: NLA06_11320. Alternatively: Butyryl-[acp] + NADP+ <=> But-2-enoyl-[acyl-carrier protein] + NADPH + H+ (R04430, EC 1.3.1.10). Catalysed by enoyl-[acyl-carrier protein] reductase I: NLA06_11320.
5. Butyryl-[acp] + Malonyl-[acyl-carrier protein] <=> 3-Oxohexanoyl-[acp]. Butyryl-[acp] + Malonyl-[acyl-carrier protein] <=> 3-Oxohexanoyl-[acp] + CO2 + Acyl-carrier protein (R04952, EC 2.3.1.179). Catalysed by 3-oxoacyl-[acyl-carrier-protein] synthase II: fabF, NLA06_07670.
6. 3-Oxohexanoyl-[acp] <=> (3R)-3-Hydroxyhexanoyl-[acyl-carrier protein]. (3R)-3-Hydroxyhexanoyl-[acyl-carrier protein] + NADP+ <=> 3-Oxohexanoyl-[acp] + NADPH + H+ (R04953, EC 1.1.1.100). Catalysed by 3-oxoacyl-[acyl-carrier protein] reductase: fabG, NLA06_07660.
7. (3R)-3-Hydroxyhexanoyl-[acyl-carrier protein] <=> trans-Hex-2-enoyl-[acp]. (3R)-3-Hydroxyhexanoyl-[acyl-carrier protein] <=> trans-Hex-2-enoyl-[acp] + H2O (R04954, EC 4.2.1.59). Catalysed by 3-hydroxyacyl-[acyl-carrier-protein] dehydratase: fabZ.
8. trans-Hex-2-enoyl-[acp] <=> Hexanoyl-[acp]. Hexanoyl-[acp] + NAD+ <=> trans-Hex-2-enoyl-[acp] + NADH + H+ (R04955, EC 1.3.1.9). Catalysed by enoyl-[acyl-carrier protein] reductase I: NLA06_11320. Alternatively: Hexanoyl-[acp] + NADP+ <=> trans-Hex-2-enoyl-[acp] + NADPH + H+ (R04956, EC 1.3.1.10). Catalysed by enoyl-[acyl-carrier protein] reductase I: NLA06_11320.
9. Hexanoyl-[acp] + Malonyl-[acyl-carrier protein] <=> 3-Oxooctanoyl-[acp]. Hexanoyl-[acp] + Malonyl-[acyl-carrier protein] <=> 3-Oxooctanoyl-[acp] + CO2 + Acyl-carrier protein (R04957, EC 2.3.1.179). Catalysed by 3-oxoacyl-[acyl-carrier-protein] synthase II: fabF, NLA06_07670.
10. 3-Oxooctanoyl-[acp] <=> (3R)-3-Hydroxyoctanoyl-[acyl-carrier protein]. (3R)-3-Hydroxyoctanoyl-[acyl-carrier protein] + NADP+ <=> 3-Oxooctanoyl-[acp] + NADPH + H+ (R04536, EC 1.1.1.100). Catalysed by 3-oxoacyl-[acyl-carrier protein] reductase: fabG, NLA06_07660.
11. (3R)-3-Hydroxyoctanoyl-[acyl-carrier protein] <=> trans-Oct-2-enoyl-[acp]. (3R)-3-Hydroxyoctanoyl-[acyl-carrier protein] <=> trans-Oct-2-enoyl-[acp] + H2O (R04537, EC 4.2.1.59). Catalysed by 3-hydroxyacyl-[acyl-carrier-protein] dehydratase: fabZ.
12. trans-Oct-2-enoyl-[acp] <=> Octanoyl-[acp]. Octanoyl-[acp] + NAD+ <=> trans-Oct-2-enoyl-[acp] + NADH + H+ (R04958, EC 1.3.1.9). Catalysed by enoyl-[acyl-carrier protein] reductase I: NLA06_11320. Alternatively: Octanoyl-[acp] + NADP+ <=> trans-Oct-2-enoyl-[acp] + NADPH + H+ (R04959, EC 1.3.1.10). Catalysed by enoyl-[acyl-carrier protein] reductase I: NLA06_11320.
13. Octanoyl-[acp] + Malonyl-[acyl-carrier protein] <=> 3-Oxodecanoyl-[acp]. Octanoyl-[acp] + Malonyl-[acyl-carrier protein] <=> 3-Oxodecanoyl-[acp] + CO2 + Acyl-carrier protein (R04960, EC 2.3.1.179). Catalysed by 3-oxoacyl-[acyl-carrier-protein] synthase II: fabF, NLA06_07670.
14. 3-Oxodecanoyl-[acp] <=> (3R)-3-Hydroxydecanoyl-[acyl-carrier protein]. (3R)-3-Hydroxydecanoyl-[acyl-carrier protein] + NADP+ <=> 3-Oxodecanoyl-[acp] + NADPH (R04534, EC 1.1.1.100). Catalysed by 3-oxoacyl-[acyl-carrier protein] reductase: fabG, NLA06_07660.
15. (3R)-3-Hydroxydecanoyl-[acyl-carrier protein] <=> trans-Dec-2-enoyl-[acp]. (3R)-3-Hydroxydecanoyl-[acyl-carrier protein] <=> trans-Dec-2-enoyl-[acp] + H2O (R04535, EC 4.2.1.59). Catalysed by 3-hydroxyacyl-[acyl-carrier-protein] dehydratase: fabZ.
16. trans-Dec-2-enoyl-[acp] <=> Decanoyl-[acp]. Decanoyl-[acp] + NAD+ <=> trans-Dec-2-enoyl-[acp] + NADH + H+ (R04961, EC 1.3.1.9). Catalysed by enoyl-[acyl-carrier protein] reductase I: NLA06_11320. Alternatively: Decanoyl-[acp] + NADP+ <=> trans-Dec-2-enoyl-[acp] + NADPH + H+ (R04962, EC 1.3.1.10). Catalysed by enoyl-[acyl-carrier protein] reductase I: NLA06_11320.
17. Decanoyl-[acp] + Malonyl-[acyl-carrier protein] <=> 3-Oxododecanoyl-[acp]. Decanoyl-[acp] + Malonyl-[acyl-carrier protein] <=> 3-Oxododecanoyl-[acp] + CO2 + Acyl-carrier protein (R04963, EC 2.3.1.179). Catalysed by 3-oxoacyl-[acyl-carrier-protein] synthase II: fabF, NLA06_07670.
18. 3-Oxododecanoyl-[acp] <=> (3R)-3-Hydroxydodecanoyl-[acyl-carrier protein]. (3R)-3-Hydroxydodecanoyl-[acyl-carrier protein] + NADP+ <=> 3-Oxododecanoyl-[acp] + NADPH + H+ (R04964, EC 1.1.1.100). Catalysed by 3-oxoacyl-[acyl-carrier protein] reductase: fabG, NLA06_07660.
19. (3R)-3-Hydroxydodecanoyl-[acyl-carrier protein] <=> trans-Dodec-2-enoyl-[acp]. (3R)-3-Hydroxydodecanoyl-[acyl-carrier protein] <=> trans-Dodec-2-enoyl-[acp] + H2O (R04965, EC 4.2.1.59). Catalysed by 3-hydroxyacyl-[acyl-carrier-protein] dehydratase: fabZ.
20. trans-Dodec-2-enoyl-[acp] <=> Dodecanoyl-[acyl-carrier protein]. Dodecanoyl-[acyl-carrier protein] + NAD+ <=> trans-Dodec-2-enoyl-[acp] + NADH + H+ (R04724, EC 1.3.1.9). Catalysed by enoyl-[acyl-carrier protein] reductase I: NLA06_11320. Alternatively: Dodecanoyl-[acyl-carrier protein] + NADP+ <=> trans-Dodec-2-enoyl-[acp] + NADPH + H+ (R04725, EC 1.3.1.10). Catalysed by enoyl-[acyl-carrier protein] reductase I: NLA06_11320.
21. Dodecanoyl-[acyl-carrier protein] + Malonyl-[acyl-carrier protein] <=> 3-Oxotetradecanoyl-[acp]. Dodecanoyl-[acyl-carrier protein] + Malonyl-[acyl-carrier protein] <=> 3-Oxotetradecanoyl-[acp] + CO2 + Acyl-carrier protein (R04726, EC 2.3.1.179). Catalysed by 3-oxoacyl-[acyl-carrier-protein] synthase II: fabF, NLA06_07670.
22. 3-Oxotetradecanoyl-[acp] <=> (3R)-3-Hydroxytetradecanoyl-[acyl-carrier protein]. (3R)-3-Hydroxytetradecanoyl-[acyl-carrier protein] + NADP+ <=> 3-Oxotetradecanoyl-[acp] + NADPH + H+ (R04566, EC 1.1.1.100). Catalysed by 3-oxoacyl-[acyl-carrier protein] reductase: fabG, NLA06_07660.
23. (3R)-3-Hydroxytetradecanoyl-[acyl-carrier protein] <=> trans-Tetradec-2-enoyl-[acp]. (3R)-3-Hydroxytetradecanoyl-[acyl-carrier protein] <=> trans-Tetradec-2-enoyl-[acp] + H2O (R04568, EC 4.2.1.59). Catalysed by 3-hydroxyacyl-[acyl-carrier-protein] dehydratase: fabZ.
24. trans-Tetradec-2-enoyl-[acp] <=> Tetradecanoyl-[acp]. Tetradecanoyl-[acp] + NAD+ <=> trans-Tetradec-2-enoyl-[acp] + NADH + H+ (R04966, EC 1.3.1.9). Catalysed by enoyl-[acyl-carrier protein] reductase I: NLA06_11320. Alternatively: Tetradecanoyl-[acp] + NADP+ <=> trans-Tetradec-2-enoyl-[acp] + NADPH + H+ (R04967, EC 1.3.1.10). Catalysed by enoyl-[acyl-carrier protein] reductase I: NLA06_11320.
25. Tetradecanoyl-[acp] + Malonyl-[acyl-carrier protein] <=> 3-Oxohexadecanoyl-[acp]. Tetradecanoyl-[acp] + Malonyl-[acyl-carrier protein] <=> 3-Oxohexadecanoyl-[acp] + CO2 + Acyl-carrier protein (R04968, EC 2.3.1.179). Catalysed by 3-oxoacyl-[acyl-carrier-protein] synthase II: fabF, NLA06_07670.
26. 3-Oxohexadecanoyl-[acp] <=> (3R)-3-Hydroxypalmitoyl-[acyl-carrier protein]. (3R)-3-Hydroxypalmitoyl-[acyl-carrier protein] + NADP+ <=> 3-Oxohexadecanoyl-[acp] + NADPH + H+ (R04543, EC 1.1.1.100). Catalysed by 3-oxoacyl-[acyl-carrier protein] reductase: fabG, NLA06_07660.
27. (3R)-3-Hydroxypalmitoyl-[acyl-carrier protein] <=> trans-Hexadec-2-enoyl-[acp]. (3R)-3-Hydroxypalmitoyl-[acyl-carrier protein] <=> trans-Hexadec-2-enoyl-[acp] + H2O (R04544, EC 4.2.1.59). Catalysed by 3-hydroxyacyl-[acyl-carrier-protein] dehydratase: fabZ.
28. trans-Hexadec-2-enoyl-[acp] <=> Hexadecanoyl-[acp]. Hexadecanoyl-[acp] + NAD+ <=> trans-Hexadec-2-enoyl-[acp] + NADH + H+ (R04969, EC 1.3.1.9). Catalysed by enoyl-[acyl-carrier protein] reductase I: NLA06_11320. Alternatively: Hexadecanoyl-[acp] + NADP+ <=> trans-Hexadec-2-enoyl-[acp] + NADPH + H+ (R04970, EC 1.3.1.10). Catalysed by enoyl-[acyl-carrier protein] reductase I: NLA06_11320.

Pentose phosphate pathway (Pentose phosphate cycle) (module M00004, complete in this genome):
1. beta-D-Glucose 6-phosphate <=> D-Glucono-1,5-lactone 6-phosphate. beta-D-Glucose 6-phosphate + NADP+ <=> D-Glucono-1,5-lactone 6-phosphate + NADPH + H+ (R02736, EC 1.1.1.363, 1.1.1.49). Catalysed by glucose-6-phosphate 1-dehydrogenase: zwf (NLA06_12025). Alternatively: beta-D-Glucose 6-phosphate + NAD+ <=> D-Glucono-1,5-lactone 6-phosphate + NADH + H+ (R10907, EC 1.1.1.363). Catalysed by glucose-6-phosphate 1-dehydrogenase: zwf.
2. D-Glucono-1,5-lactone 6-phosphate <=> 6-Phospho-D-gluconate. D-Glucono-1,5-lactone 6-phosphate + H2O <=> 6-Phospho-D-gluconate (R02035, EC 3.1.1.31). Catalysed by 6-phosphogluconolactonase: pgl (NLA06_07505).
3. 6-Phospho-D-gluconate <=> D-Ribulose 5-phosphate. 6-Phospho-D-gluconate + NADP+ <=> D-Ribulose 5-phosphate + CO2 + NADPH + H+ (R01528, EC 1.1.1.44). Catalysed by 6-phosphogluconate dehydrogenase: gnd (NLA06_11100). Alternatively: 6-Phospho-D-gluconate + NAD+ <=> D-Ribulose 5-phosphate + CO2 + NADH + H+ (R10221, EC 1.1.1.343). Catalysed by 6-phosphogluconate dehydrogenase: gnd.
4. D-Ribulose 5-phosphate <=> D-Xylulose 5-phosphate (R01529, EC 5.1.3.1). Catalysed by ribulose-phosphate 3-epimerase: rpe (NLA06_00945).
5. From the product of step 3: D-Ribulose 5-phosphate <=> D-Ribose 5-phosphate. D-Ribose 5-phosphate <=> D-Ribulose 5-phosphate (R01056, EC 5.3.1.6). Catalysed by ribose 5-phosphate isomerase B: rpiB (NLA06_09350).
6. D-Ribose 5-phosphate + D-Xylulose 5-phosphate <=> Sedoheptulose 7-phosphate + D-Glyceraldehyde 3-phosphate. Sedoheptulose 7-phosphate + D-Glyceraldehyde 3-phosphate <=> D-Ribose 5-phosphate + D-Xylulose 5-phosphate (R01641, EC 2.2.1.1). Catalysed by transketolase: tkt (NLA06_09355).
7. Sedoheptulose 7-phosphate + D-Glyceraldehyde 3-phosphate <=> D-Erythrose 4-phosphate + D-Fructose 6-phosphate (R08575, EC 2.2.1.2). Catalysed by transaldolase: fsa (NLA06_06485).
8. D-Erythrose 4-phosphate + D-Xylulose 5-phosphate <=> D-Fructose 6-phosphate + D-Glyceraldehyde 3-phosphate. D-Fructose 6-phosphate + D-Glyceraldehyde 3-phosphate <=> D-Erythrose 4-phosphate + D-Xylulose 5-phosphate (R01067, EC 2.2.1.1). Catalysed by transketolase: tkt.
9. D-Fructose 6-phosphate <=> alpha-D-Glucose 6-phosphate. alpha-D-Glucose 6-phosphate <=> D-Fructose 6-phosphate (R13199, EC 5.3.1.9). Catalysed by glucose-6-phosphate isomerase: pgi (NLA06_14895).
10. alpha-D-Glucose 6-phosphate <=> beta-D-Glucose 6-phosphate (R02739, EC 5.3.1.9). Catalysed by glucose-6-phosphate isomerase: pgi.

Valine/isoleucine biosynthesis, pyruvate => valine / 2-oxobutanoate => isoleucine (module M00019, complete in this genome):
1. Pyruvate <=> (S)-2-Acetolactate. (S)-2-Acetolactate + CO2 <=> 2 Pyruvate (R00226, EC 2.2.1.6). Catalysed by acetolactate synthase I/II/III large subunit: ilvB (NLA06_05700), ilvB (NLA06_10890); acetolactate synthase I/III small subunit: ilvN (NLA06_05705), ilvN (NLA06_10885), ilvN (NLA06_13355).
2. (S)-2-Acetolactate <=> 3-Hydroxy-3-methyl-2-oxobutanoic acid (R05071, EC 1.1.1.86). Catalysed by ketol-acid reductoisomerase: ilvC (NLA06_10880).
3. 3-Hydroxy-3-methyl-2-oxobutanoic acid => (R)-2,3-Dihydroxy-3-methylbutanoate. (R)-2,3-Dihydroxy-3-methylbutanoate + NADP+ <=> 3-Hydroxy-3-methyl-2-oxobutanoic acid + NADPH + H+ (R04440, EC 1.1.1.86). Catalysed by ketol-acid reductoisomerase: ilvC.
- Alternative to steps 2-3: (S)-2-Acetolactate => (R)-2,3-Dihydroxy-3-methylbutanoate. (R)-2,3-Dihydroxy-3-methylbutanoate + NADP+ <=> (S)-2-Acetolactate + NADPH + H+ (R04439, EC 1.1.1.86). Catalysed by ketol-acid reductoisomerase: ilvC.
4. (R)-2,3-Dihydroxy-3-methylbutanoate <=> 3-Methyl-2-oxobutanoic acid. (R)-2,3-Dihydroxy-3-methylbutanoate <=> 3-Methyl-2-oxobutanoic acid + H2O (R04441, EC 4.2.1.9). Catalysed by dihydroxy-acid dehydratase: ilvD (NLA06_15490).
5. 3-Methyl-2-oxobutanoic acid <=> L-Valine. L-Valine + 2-Oxoglutarate <=> 3-Methyl-2-oxobutanoic acid + L-Glutamate (R01214, EC 2.6.1.42). Catalysed by branched-chain amino acid aminotransferase: NLA06_08805, NLA06_11980, NLA06_12030.
6. New starting compound: 2-Oxobutanoate <=> (S)-2-Aceto-2-hydroxybutanoate. Pyruvate + 2-Oxobutanoate <=> (S)-2-Aceto-2-hydroxybutanoate + CO2 (R08648, EC 2.2.1.6). Catalysed by acetolactate synthase I/II/III large subunit: ilvB; acetolactate synthase I/III small subunit: ilvN.
7. (S)-2-Aceto-2-hydroxybutanoate <=> (R)-3-Hydroxy-3-methyl-2-oxopentanoate (R05069, EC 1.1.1.86). Catalysed by ketol-acid reductoisomerase: ilvC.
8. (R)-3-Hydroxy-3-methyl-2-oxopentanoate => (R)-2,3-Dihydroxy-3-methylpentanoate. (R)-2,3-Dihydroxy-3-methylpentanoate + NADP+ <=> (R)-3-Hydroxy-3-methyl-2-oxopentanoate + NADPH + H+ (R05068, EC 1.1.1.86). Catalysed by ketol-acid reductoisomerase: ilvC.
9. (R)-2,3-Dihydroxy-3-methylpentanoate <=> (S)-3-Methyl-2-oxopentanoic acid. (R)-2,3-Dihydroxy-3-methylpentanoate <=> (S)-3-Methyl-2-oxopentanoic acid + H2O (R05070, EC 4.2.1.9). Catalysed by dihydroxy-acid dehydratase: ilvD.
10. (S)-3-Methyl-2-oxopentanoic acid <=> L-Isoleucine. L-Isoleucine + 2-Oxoglutarate <=> (S)-3-Methyl-2-oxopentanoic acid + L-Glutamate (R02199, EC 2.6.1.42). Catalysed by branched-chain amino acid aminotransferase: NLA06_08805, NLA06_11980, NLA06_12030.

Glycolysis (Embden-Meyerhof pathway), glucose => pyruvate (module M00001, complete in this genome):
1. alpha-D-Glucose <=> alpha-D-Glucose 6-phosphate. ATP + alpha-D-Glucose <=> ADP + alpha-D-Glucose 6-phosphate (R01786, EC 2.7.1.2). Catalysed by glucokinase: NLA06_10165.
2. alpha-D-Glucose 6-phosphate <=> D-Fructose 6-phosphate. Reaction R13199 (pgi), as in step 9 of module M00004.
3. D-Fructose 6-phosphate <=> D-Fructose 1,6-bisphosphate. ATP + D-Fructose 6-phosphate <=> ADP + D-Fructose 1,6-bisphosphate (R00756, EC 2.7.1.11). Catalysed by 6-phosphofructokinase 1: NLA06_10235; ATP-dependent phosphofructokinase / diphosphate-dependent phosphofructokinase: NLA06_02405.
4. D-Fructose 1,6-bisphosphate <=> Glycerone phosphate + D-Glyceraldehyde 3-phosphate (R01068, EC 4.1.2.13). Catalysed by fructose-bisphosphate aldolase, class II: fba (NLA06_00465); fructose-bisphosphate aldolase, class I: NLA06_15480; fructose-bisphosphate aldolase / 2-amino-3,7-dideoxy-D-threo-hept-6-ulosonate synthase: NLA06_14000.
5. Glycerone phosphate <=> D-Glyceraldehyde 3-phosphate. D-Glyceraldehyde 3-phosphate <=> Glycerone phosphate (R01015, EC 5.3.1.1). Catalysed by triosephosphate isomerase (TIM): tpiA (NLA06_04565).
6. D-Glyceraldehyde 3-phosphate <=> 3-Phospho-D-glyceroyl phosphate. D-Glyceraldehyde 3-phosphate + Orthophosphate + NAD+ <=> 3-Phospho-D-glyceroyl phosphate + NADH + H+ (R01061, EC 1.2.1.12). Catalysed by glyceraldehyde 3-phosphate dehydrogenase (phosphorylating): gap (NLA06_00470), gap (NLA06_14425).
7. 3-Phospho-D-glyceroyl phosphate <=> 3-Phospho-D-glycerate. ATP + 3-Phospho-D-glycerate <=> ADP + 3-Phospho-D-glyceroyl phosphate (R01512, EC 2.7.2.3). Catalysed by phosphoglycerate kinase: NLA06_04560.
8. 3-Phospho-D-glycerate <=> 2-Phospho-D-glycerate. 2-Phospho-D-glycerate <=> 3-Phospho-D-glycerate (R01518, EC 5.4.2.12). Catalysed by 2,3-bisphosphoglycerate-independent phosphoglycerate mutase: gpmI (NLA06_04125); 2,3-bisphosphoglycerate-independent phosphoglycerate mutase: NLA06_16830.
9. 2-Phospho-D-glycerate <=> Phosphoenolpyruvate. 2-Phospho-D-glycerate <=> Phosphoenolpyruvate + H2O (R00658, EC 4.2.1.11). Catalysed by enolase 1/2/3: eno (NLA06_16100).
10. Phosphoenolpyruvate <=> Pyruvate. ATP + Pyruvate <=> ADP + Phosphoenolpyruvate (R00200, EC 2.7.1.40). Catalysed by pyruvate kinase: pyk (NLA06_15045).

C5 isoprenoid biosynthesis, non-mevalonate pathway (module M00096, complete in this genome):
1. D-Glyceraldehyde 3-phosphate + Pyruvate <=> 1-Deoxy-D-xylulose 5-phosphate. Pyruvate + D-Glyceraldehyde 3-phosphate <=> 1-Deoxy-D-xylulose 5-phosphate + CO2 (R05636, EC 2.2.1.7). Catalysed by 1-deoxy-D-xylulose-5-phosphate synthase: dxs (NLA06_05015).
2. 1-Deoxy-D-xylulose 5-phosphate <=> 2-C-Methyl-D-erythritol 4-phosphate. 2-C-Methyl-D-erythritol 4-phosphate + NADP+ <=> 1-Deoxy-D-xylulose 5-phosphate + NADPH + H+ (R05688, EC 1.1.1.267). Catalysed by 1-deoxy-D-xylulose-5-phosphate reductoisomerase: dxr (NLA06_01010).
3. 2-C-Methyl-D-erythritol 4-phosphate <=> 4-(Cytidine 5'-diphospho)-2-C-methyl-D-erythritol. 2-C-Methyl-D-erythritol 4-phosphate + CTP <=> 4-(Cytidine 5'-diphospho)-2-C-methyl-D-erythritol + Diphosphate (R05633, EC 2.7.7.60). Catalysed by 2-C-methyl-D-erythritol 4-phosphate cytidylyltransferase / 2-C-methyl-D-erythritol 2,4-cyclodiphosphate synthase: ispD (NLA06_09795).
4. 4-(Cytidine 5'-diphospho)-2-C-methyl-D-erythritol <=> 2-Phospho-4-(cytidine 5'-diphospho)-2-C-methyl-D-erythritol. 4-(Cytidine 5'-diphospho)-2-C-methyl-D-erythritol + ATP <=> 2-Phospho-4-(cytidine 5'-diphospho)-2-C-methyl-D-erythritol + ADP (R05634, EC 2.7.1.148). Catalysed by 4-diphosphocytidyl-2-C-methyl-D-erythritol kinase: ispE (NLA06_03535).
5. 2-Phospho-4-(cytidine 5'-diphospho)-2-C-methyl-D-erythritol <=> 2-C-Methyl-D-erythritol 2,4-cyclodiphosphate. 2-Phospho-4-(cytidine 5'-diphospho)-2-C-methyl-D-erythritol <=> 2-C-Methyl-D-erythritol 2,4-cyclodiphosphate + CMP (R05637, EC 4.6.1.12). Catalysed by 2-C-methyl-D-erythritol 4-phosphate cytidylyltransferase / 2-C-methyl-D-erythritol 2,4-cyclodiphosphate synthase: ispD.
6. 2-C-Methyl-D-erythritol 2,4-cyclodiphosphate <=> 1-Hydroxy-2-methyl-2-butenyl 4-diphosphate. 2-C-Methyl-D-erythritol 2,4-cyclodiphosphate + 2 Reduced ferredoxin <=> 1-Hydroxy-2-methyl-2-butenyl 4-diphosphate + H2O + 2 Oxidized ferredoxin (R08689, EC 1.17.7.1). Catalysed by (E)-4-hydroxy-3-methylbut-2-enyl-diphosphate synthase: ispG (NLA06_04965). Alternatively: 1-Hydroxy-2-methyl-2-butenyl 4-diphosphate + H2O + Oxidized flavodoxin <=> 2-C-Methyl-D-erythritol 2,4-cyclodiphosphate + Reduced flavodoxin (R10859, EC 1.17.7.3). Catalysed by (E)-4-hydroxy-3-methylbut-2-enyl-diphosphate synthase: ispG.
7. 1-Hydroxy-2-methyl-2-butenyl 4-diphosphate <=> Isopentenyl diphosphate. 1-Hydroxy-2-methyl-2-butenyl 4-diphosphate + 2 Reduced ferredoxin + 2 H+ <=> Isopentenyl diphosphate + 2 Oxidized ferredoxin + H2O (R05884, EC 1.17.7.4). Catalysed by 4-hydroxy-3-methylbut-2-en-1-yl diphosphate reductase: ispH (NLA06_17265).
8. Isopentenyl diphosphate <=> Dimethylallyl diphosphate (R01123, EC 5.3.3.2). Catalysed by isopentenyl-diphosphate Delta-isomerase: NLA06_03505.

Lysine biosynthesis, DAP aminotransferase pathway, aspartate => lysine (module M00527, complete in this genome):
1. L-Aspartate <=> 4-Phospho-L-aspartate. ATP + L-Aspartate <=> ADP + 4-Phospho-L-aspartate (R00480, EC 2.7.2.4). Catalysed by aspartate kinase: NLA06_03685, NLA06_06995.
2. 4-Phospho-L-aspartate <=> L-Aspartate 4-semialdehyde. L-Aspartate 4-semialdehyde + Orthophosphate + NADP+ <=> 4-Phospho-L-aspartate + NADPH + H+ (R02291, EC 1.2.1.11). Catalysed by aspartate-semialdehyde dehydrogenase: NLA06_08810.
3. L-Aspartate 4-semialdehyde <=> (2S,4S)-4-Hydroxy-2,3,4,5-tetrahydrodipicolinate. L-Aspartate 4-semialdehyde + Pyruvate <=> (2S,4S)-4-Hydroxy-2,3,4,5-tetrahydrodipicolinate + H2O (R10147, EC 4.3.3.7). Catalysed by 4-hydroxy-tetrahydrodipicolinate synthase: dapA (NLA06_03415).
4. (2S,4S)-4-Hydroxy-2,3,4,5-tetrahydrodipicolinate <=> 2,3,4,5-Tetrahydrodipicolinate. 2,3,4,5-Tetrahydrodipicolinate + NAD+ + H2O <=> (2S,4S)-4-Hydroxy-2,3,4,5-tetrahydrodipicolinate + NADH + H+ (R04198, EC 1.17.1.8). Catalysed by 4-hydroxy-tetrahydrodipicolinate reductase: dapB (NLA06_02625). Alternatively: 2,3,4,5-Tetrahydrodipicolinate + NADP+ + H2O <=> (2S,4S)-4-Hydroxy-2,3,4,5-tetrahydrodipicolinate + NADPH + H+ (R04199, EC 1.17.1.8). Catalysed by 4-hydroxy-tetrahydrodipicolinate reductase: dapB.
5. 2,3,4,5-Tetrahydrodipicolinate <=> LL-2,6-Diaminoheptanedioate. LL-2,6-Diaminoheptanedioate + 2-Oxoglutarate <=> 2,3,4,5-Tetrahydrodipicolinate + L-Glutamate + H2O (R07613, EC 2.6.1.83). Catalysed by LL-diaminopimelate aminotransferase: NLA06_03725.
6. LL-2,6-Diaminoheptanedioate <=> meso-2,6-Diaminoheptanedioate (R02735, EC 5.1.1.7). Catalysed by diaminopimelate epimerase: dapF (NLA06_03420).
7. meso-2,6-Diaminoheptanedioate <=> L-Lysine. meso-2,6-Diaminoheptanedioate <=> L-Lysine + CO2 (R00451, EC 4.1.1.20). Catalysed by diaminopimelate decarboxylase: lysA (NLA06_06415).

PreQ1 biosynthesis, GTP => 7-Aminomethyl-7-deazaguanine (module M00988, complete in this genome):
1. GTP <=> Formamidopyrimidine nucleoside triphosphate. GTP + H2O <=> Formamidopyrimidine nucleoside triphosphate (R00428, EC 3.5.4.16). Catalysed by GTP cyclohydrolase IB: folE2 (NLA06_16140).
2. Formamidopyrimidine nucleoside triphosphate <=> 2,5-Diaminopyrimidine nucleoside triphosphate. Formamidopyrimidine nucleoside triphosphate + H2O <=> 2,5-Diaminopyrimidine nucleoside triphosphate + Formate (R05046, EC 3.5.4.16). Catalysed by GTP cyclohydrolase IB: folE2.
3. 2,5-Diaminopyrimidine nucleoside triphosphate <=> 2,5-Diamino-6-(5'-triphosphoryl-3',4'-trihydroxy-2'-oxopentyl)-amino-4-oxopyrimidine (R05048, EC 3.5.4.16). Catalysed by GTP cyclohydrolase IB: folE2.
4. 2,5-Diamino-6-(5'-triphosphoryl-3',4'-trihydroxy-2'-oxopentyl)-amino-4-oxopyrimidine <=> 7,8-Dihydroneopterin 3'-triphosphate. 7,8-Dihydroneopterin 3'-triphosphate + H2O <=> 2,5-Diamino-6-(5'-triphosphoryl-3',4'-trihydroxy-2'-oxopentyl)-amino-4-oxopyrimidine (R04639, EC 3.5.4.16). Catalysed by GTP cyclohydrolase IB: folE2.
5. 7,8-Dihydroneopterin 3'-triphosphate <=> 6-Carboxy-5,6,7,8-tetrahydropterin. 7,8-Dihydroneopterin 3'-triphosphate + H2O <=> 6-Carboxy-5,6,7,8-tetrahydropterin + Acetaldehyde + Triphosphate (R09959, EC 4.1.2.50). Catalysed by 6-pyruvoyltetrahydropterin/6-carboxytetrahydropterin synthase: queD (NLA06_00495), NLA06_05110.
6. 6-Carboxy-5,6,7,8-tetrahydropterin <=> 7-Carboxy-7-carbaguanine. 6-Carboxy-5,6,7,8-tetrahydropterin <=> 7-Carboxy-7-carbaguanine + Ammonia (R10002, EC 4.3.99.3). Catalysed by 7-carboxy-7-deazaguanine synthase: NLA06_05105.
7. 7-Carboxy-7-carbaguanine <=> 7-Cyano-7-carbaguanine. 2 ATP + Ammonia + 7-Carboxy-7-carbaguanine <=> 2 AMP + 2 Diphosphate + 7-Cyano-7-carbaguanine (R09978, EC 6.3.4.20). Catalysed by 7-cyano-7-deazaguanine synthase: queC (NLA06_05100).
8. 7-Cyano-7-carbaguanine <=> 7-Aminomethyl-7-carbaguanine. 7-Aminomethyl-7-carbaguanine + 2 NADP+ <=> 7-Cyano-7-carbaguanine + 2 NADPH + 2 H+ (R07605, EC 1.7.1.13). Catalysed by 7-cyano-7-deazaguanine reductase: queF (NLA06_05095).

Citrate cycle, first carbon oxidation, oxaloacetate => 2-oxoglutarate (module M00010, complete in this genome):
1. Oxaloacetate + Acetyl-CoA <=> Citrate. Citrate + CoA <=> Acetyl-CoA + H2O + Oxaloacetate (R00351, EC 2.3.3.1). Catalysed by citrate synthase: NLA06_06385.
2. Citrate <=> Isocitrate. Citrate <=> cis-Aconitate + H2O (R01325, EC 4.2.1.3). Catalysed by aconitate hydratase: NLA06_15955. Then: Isocitrate <=> cis-Aconitate + H2O (R01900, EC 4.2.1.3). Catalysed by aconitate hydratase: NLA06_15955. Alternatively: Citrate <=> Isocitrate (R01324, EC 4.2.1.3). Catalysed by aconitate hydratase: NLA06_15955.
3. Isocitrate <=> 2-Oxoglutarate. Isocitrate + NADP+ <=> Oxalosuccinate + NADPH + H+ (R01899, EC 1.1.1.42). Catalysed by isocitrate dehydrogenase: icd (NLA06_09995). Then: Oxalosuccinate <=> 2-Oxoglutarate + CO2 (R00268, EC 1.1.1.42). Catalysed by isocitrate dehydrogenase: icd. Alternatively: Isocitrate + NADP+ <=> 2-Oxoglutarate + CO2 + NADPH + H+ (R00267, EC 1.1.1.42). Catalysed by isocitrate dehydrogenase: icd.

UDP-MurNAc biosynthesis, Fru-6P => UDP-MurNAc (module M00995, complete in this genome):
1. D-Fructose 6-phosphate <=> D-Glucosamine 6-phosphate. L-Glutamine + D-Fructose 6-phosphate <=> L-Glutamate + D-Glucosamine 6-phosphate (R00768, EC 2.6.1.16). Catalysed by glutamine---fructose-6-phosphate transaminase (isomerizing): glmS (NLA06_14130).
2. D-Glucosamine 6-phosphate <=> alpha-D-Glucosamine 1-phosphate. alpha-D-Glucosamine 1-phosphate <=> D-Glucosamine 6-phosphate (R02060, EC 5.4.2.10). Catalysed by phosphoglucosamine mutase: glmM (NLA06_11600).
3. alpha-D-Glucosamine 1-phosphate <=> N-Acetyl-alpha-D-glucosamine 1-phosphate. Acetyl-CoA + alpha-D-Glucosamine 1-phosphate <=> CoA + N-Acetyl-alpha-D-glucosamine 1-phosphate (R05332, EC 2.3.1.157). Catalysed by bifunctional UDP-N-acetylglucosamine pyrophosphorylase / glucosamine-1-phosphate N-acetyltransferase: glmU (NLA06_16730).
4. N-Acetyl-alpha-D-glucosamine 1-phosphate <=> UDP-N-acetyl-alpha-D-glucosamine. UTP + N-Acetyl-alpha-D-glucosamine 1-phosphate <=> Diphosphate + UDP-N-acetyl-alpha-D-glucosamine (R00416, EC 2.7.7.23). Catalysed by bifunctional UDP-N-acetylglucosamine pyrophosphorylase / glucosamine-1-phosphate N-acetyltransferase: glmU.
5. UDP-N-acetyl-alpha-D-glucosamine <=> UDP-N-acetyl-3-(1-carboxyvinyl)-D-glucosamine. Phosphoenolpyruvate + UDP-N-acetyl-alpha-D-glucosamine <=> UDP-N-acetyl-3-(1-carboxyvinyl)-D-glucosamine + Orthophosphate (R00660, EC 2.5.1.7). Catalysed by UDP-N-acetylglucosamine 1-carboxyvinyltransferase: murA (NLA06_06310).
6. UDP-N-acetyl-3-(1-carboxyvinyl)-D-glucosamine <=> UDP-N-acetylmuramate. UDP-N-acetylmuramate + NAD+ <=> UDP-N-acetyl-3-(1-carboxyvinyl)-D-glucosamine + NADH + H+ (R03191, EC 1.3.1.98). Catalysed by UDP-N-acetylmuramate dehydrogenase: murB (NLA06_15920). Alternatively: UDP-N-acetylmuramate + NADP+ <=> UDP-N-acetyl-3-(1-carboxyvinyl)-D-glucosamine + NADPH + H+ (R03192, EC 1.3.1.98). Catalysed by UDP-N-acetylmuramate dehydrogenase: murB.

Tryptophan biosynthesis, chorismate => tryptophan (module M00023, complete in this genome):
1. Chorismate <=> Anthranilate. Chorismate + Ammonia <=> Anthranilate + Pyruvate + H2O (R00985, EC 4.1.3.27). Catalysed by anthranilate synthase component I: NLA06_14025; anthranilate synthase component II: NLA06_14030. Alternatively: Chorismate + L-Glutamine <=> Anthranilate + Pyruvate + L-Glutamate (R00986, EC 4.1.3.27). Catalysed by anthranilate synthase component I: NLA06_14025; anthranilate synthase component II: NLA06_14030.
2. Anthranilate <=> N-(5-Phospho-D-ribosyl)anthranilate. N-(5-Phospho-D-ribosyl)anthranilate + Diphosphate <=> Anthranilate + 5-Phospho-alpha-D-ribose 1-diphosphate (R01073, EC 2.4.2.18). Catalysed by anthranilate phosphoribosyltransferase: trpD (NLA06_14035).
3. N-(5-Phospho-D-ribosyl)anthranilate <=> 1-(2-Carboxyphenylamino)-1-deoxy-D-ribulose 5-phosphate (R03509, EC 5.3.1.24). Catalysed by phosphoribosylanthranilate isomerase: NLA06_14045, NLA06_16570.
4. 1-(2-Carboxyphenylamino)-1-deoxy-D-ribulose 5-phosphate <=> Indoleglycerol phosphate. 1-(2-Carboxyphenylamino)-1-deoxy-D-ribulose 5-phosphate <=> Indoleglycerol phosphate + CO2 + H2O (R03508, EC 4.1.1.48). Catalysed by indole-3-glycerol phosphate synthase: NLA06_14040.
5. Indoleglycerol phosphate <=> L-Tryptophan. L-Serine + Indoleglycerol phosphate <=> L-Tryptophan + D-Glyceraldehyde 3-phosphate + H2O (R02722, EC 4.2.1.20). Catalysed by tryptophan synthase alpha chain: trpA (NLA06_14055); tryptophan synthase beta chain: trpB (NLA06_05130), trpB (NLA06_14050).

Menaquinone biosynthesis, futalosine pathway (module M00930, complete in this genome):
1. Chorismate <=> 3-[(1-Carboxyvinyl)oxy]benzoate. Chorismate <=> 3-[(1-Carboxyvinyl)oxy]benzoate + H2O (R10666, EC 4.2.1.151). Catalysed by chorismate dehydratase: NLA06_04055.
2. 3-[(1-Carboxyvinyl)oxy]benzoate <=> 6-Amino-6-deoxyfutalosine. S-Adenosyl-L-methionine + 3-[(1-Carboxyvinyl)oxy]benzoate + H2O <=> 6-Amino-6-deoxyfutalosine + L-Methionine + HCO3- (R10667, EC 2.5.1.120). Catalysed by aminodeoxyfutalosine synthase: mqnE (NLA06_14740).
3. 6-Amino-6-deoxyfutalosine <=> Futalosine. 6-Amino-6-deoxyfutalosine + H2O <=> Futalosine + Ammonia (R10695, EC 3.5.4.40). Catalysed by aminodeoxyfutalosine deaminase: NLA06_11630.
4. Futalosine <=> Dehypoxanthine futalosine. Futalosine + H2O <=> Dehypoxanthine futalosine + Hypoxanthine (R08587, EC 3.2.2.26). Catalysed by futalosine hydrolase: mqnB (NLA06_15015).
5. Dehypoxanthine futalosine <=> Cyclic dehypoxanthine futalosine. Dehypoxanthine futalosine + S-Adenosyl-L-methionine <=> Cyclic dehypoxanthine futalosine + 5'-Deoxyadenosine + L-Methionine (R08588, EC 1.21.98.1). Catalysed by cyclic dehypoxanthinyl futalosine synthase: mqnC (NLA06_08700).
6. Cyclic dehypoxanthine futalosine <=> 1,4-Dihydroxy-6-naphthoate. Cyclic dehypoxanthine futalosine <=> 1,4-Dihydroxy-6-naphthoate + Glycerone (R08589, EC 4.1.99.29). Catalysed by 5,8-dihydroxy-2-naphthoate synthase: NLA06_15020.

Ornithine biosynthesis, glutamate => ornithine (module M00028, complete in this genome):
1. L-Glutamate <=> N-Acetyl-L-glutamate. Acetyl-CoA + L-Glutamate <=> CoA + N-Acetyl-L-glutamate (R00259, EC 2.3.1.1). Catalysed by amino-acid N-acetyltransferase: NLA06_09315; glutamate N-acetyltransferase / amino-acid N-acetyltransferase: argJ (NLA06_15930); N-acetylglutamate synthase: NLA06_04555.
2. N-Acetyl-L-glutamate <=> N-Acetyl-L-glutamate 5-phosphate. ATP + N-Acetyl-L-glutamate <=> ADP + N-Acetyl-L-glutamate 5-phosphate (R02649, EC 2.7.2.8). Catalysed by acetylglutamate kinase: argB (NLA06_07750).
3. N-Acetyl-L-glutamate 5-phosphate <=> N-Acetyl-L-glutamate 5-semialdehyde. N-Acetyl-L-glutamate 5-semialdehyde + Orthophosphate + NADP+ <=> N-Acetyl-L-glutamate 5-phosphate + NADPH + H+ (R03443, EC 1.2.1.38). Catalysed by N-acetyl-gamma-glutamyl-phosphate reductase: argC (NLA06_15570).
4. N-Acetyl-L-glutamate 5-semialdehyde <=> N-Acetylornithine. N-Acetylornithine + 2-Oxoglutarate <=> N-Acetyl-L-glutamate 5-semialdehyde + L-Glutamate (R02283, EC 2.6.1.11). Catalysed by acetylornithine/N-succinyldiaminopimelate aminotransferase: NLA06_14320.
5. N-Acetylornithine <=> L-Ornithine. N-Acetylornithine + L-Glutamate <=> L-Ornithine + N-Acetyl-L-glutamate (R02282, EC 2.3.1.35). Catalysed by glutamate N-acetyltransferase / amino-acid N-acetyltransferase: argJ.

Guanine ribonucleotide biosynthesis, IMP => GDP,GTP (module M00050, complete in this genome):
1. IMP <=> Xanthosine 5'-phosphate. IMP + NAD+ + H2O <=> Xanthosine 5'-phosphate + NADH + H+ (R01130, EC 1.1.1.205). Catalysed by IMP dehydrogenase: guaB (NLA06_12475).
